A KEGG organism pathway
Organism: Microcystis sp. BLCC-F210 (Prokaryotes > Bacteria > Cyanobacteriota > Microcystis)
Genes are placed on KEGG's reference pathway by orthology. The organism may not use every step.
Only part of this genome's gene assignments is listed here.

Reaction sequence 1 (genes listed for only part of it):
1) 5-Phospho-alpha-D-ribose 1-diphosphate <=> 1-(5-Phospho-D-ribosyl)-ATP. 1-(5-Phospho-D-ribosyl)-ATP + Diphosphate <=> ATP + 5-Phospho-alpha-D-ribose 1-diphosphate (R01071, EC 2.4.2.17). Catalysed by ATP phosphoribosyltransferase: hisG (ACE3JL_12205).
2) 1-(5-Phospho-D-ribosyl)-ATP => Phosphoribosyl-AMP. 1-(5-Phospho-D-ribosyl)-ATP + H2O <=> Phosphoribosyl-AMP + Diphosphate (R04035, EC 3.6.1.31). Catalysed by phosphoribosyl-AMP cyclohydrolase / phosphoribosyl-ATP pyrophosphohydrolase: hisIE (ACE3JL_23690).
3) Phosphoribosyl-AMP => 5-(5-Phospho-D-ribosylaminoformimino)-1-(5-phosphoribosyl)-imidazole-4-carboxamide. Phosphoribosyl-AMP + H2O <=> 5-(5-Phospho-D-ribosylaminoformimino)-1-(5-phosphoribosyl)-imidazole-4-carboxamide (R04037, EC 3.5.4.19). Catalysed by phosphoribosyl-AMP cyclohydrolase / phosphoribosyl-ATP pyrophosphohydrolase: hisIE.
4) 5-(5-Phospho-D-ribosylaminoformimino)-1-(5-phosphoribosyl)-imidazole-4-carboxamide => N-(5'-Phospho-D-1'-ribulosylformimino)-5-amino-1-(5''-phospho-D-ribosyl)-4-imidazolecarboxamide. Reaction R04640.
5) N-(5'-Phospho-D-1'-ribulosylformimino)-5-amino-1-(5''-phospho-D-ribosyl)-4-imidazolecarboxamide => D-erythro-1-(Imidazol-4-yl)glycerol 3-phosphate. N-(5'-Phospho-D-1'-ribulosylformimino)-5-amino-1-(5''-phospho-D-ribosyl)-4-imidazolecarboxamide + L-Glutamine <=> D-erythro-1-(Imidazol-4-yl)glycerol 3-phosphate + 1-(5'-Phosphoribosyl)-5-amino-4-imidazolecarboxamide + L-Glutamate (R04558, EC 4.3.2.10). Catalysed by imidazole glycerol-phosphate synthase subunit HisF: hisF (ACE3JL_03595); imidazole glycerol-phosphate synthase subunit HisH: hisH (ACE3JL_01825).
6) D-erythro-1-(Imidazol-4-yl)glycerol 3-phosphate => 3-(Imidazol-4-yl)-2-oxopropyl phosphate. Reaction R03457.
7) 3-(Imidazol-4-yl)-2-oxopropyl phosphate <=> L-Histidinol phosphate. L-Histidinol phosphate + 2-Oxoglutarate <=> 3-(Imidazol-4-yl)-2-oxopropyl phosphate + L-Glutamate (R03243, EC 2.6.1.9). Catalysed by histidinol-phosphate aminotransferase: hisC (ACE3JL_16165).
8) L-Histidinol phosphate => L-Histidinol. Reaction R03013.
9) L-Histidinol => L-Histidinal. L-Histidinol + NAD+ <=> L-Histidinal + NADH + H+ (R03012, EC 1.1.1.23). Catalysed by histidinol dehydrogenase: hisD (ACE3JL_02610), hisD (ACE3JL_14115).
10) L-Histidinal => L-Histidine. L-Histidinal + H2O + NAD+ <=> L-Histidine + NADH + H+ (R01163, EC 1.1.1.23). Catalysed by histidinol dehydrogenase: hisD.

Further reactions:
- L-Histidine => Hercynine. L-Histidine + 3 S-Adenosyl-L-methionine + H+ <=> Hercynine + 3 S-Adenosyl-L-homocysteine (R01169, EC 2.1.1.44). Catalysed by L-histidine Nalpha-methyltransferase: egtD (ACE3JL_05215).

The pathway described above: Histidine metabolism - Microcystis sp. BLCC-F210
KEGG pathway mibl00340
Class: Metabolism > Amino acid metabolism
